EMBL GEMs Rhodomicrobium sp R RK 3: Transport, Outer Membrane Porin
Organism: Rhodomicrobium sp R RK 3
85 reactions and 3 genes.
The model file names no subsystems; reactions are grouped by the subsystem or pathway that their identifiers have in BiGG, VMH, KEGG or MetaCyc, so a group may be only a fragment of its pathway.

1. D Glycerate 2 phosphate transport via diffusion extracellular to periplasm
   D-Glycerate 2-phosphate [extracellular space] ⇌ D-Glycerate 2-phosphate [periplasm]
   Genes: WP_088348082.1

2. 3 hydroxyphenylacetic acid transport via diffusion extracellular to periplasm
   3 Hydroxyphenylacetic acid [extracellular space] ⇌ 3 Hydroxyphenylacetic acid [periplasm]
   Genes: WP_088344528.1 or WP_088348082.1

3. 3 Phospho D glycerate transport via diffusion extracellular to periplasm
   3-Phospho-D-glycerate [extracellular space] ⇌ 3-Phospho-D-glycerate [periplasm]
   Genes: WP_088348082.1

4. Cisaconitat transport via diffusion extracellular to periplasm
   Cis-Aconitate [extracellular space] ⇌ Cis-Aconitate [periplasm]
   Genes: WP_088348082.1

5. Acetate transport via diffusion (extracellular to periplasm)
   Acetate [extracellular space] ⇌ Acetate [periplasm]
   Genes: WP_088343474.1

6. Agmatine transport via diffusion (extracellular to periplasm)
   Agmatine [extracellular space] ⇌ Agmatine [periplasm]

7. Alpha-ketoglutarate transport via diffusion (extracellular to periplasm)
   2-Oxoglutarate [extracellular space] ⇌ 2-Oxoglutarate [periplasm]

8. GlcNAc-anhMurNAc transport via diffusion (extracellular to periplasm)
   N-Acetyl-D-glucosamine(anhydrous)N-Acetylmuramic acid [extracellular space] ⇌ N-Acetyl-D-glucosamine(anhydrous)N-Acetylmuramic acid [periplasm]

9. L-arginine transport via diffusion (extracellular to periplasm)
   L-Arginine [extracellular space] ⇌ L-Arginine [periplasm]

10. Arsenite transport via diffusion (extracellular to periplasm)
   Arsenite [extracellular space] ⇌ Arsenite [periplasm]

11. L-aspartate transport via diffusion (extracellular to periplasm)
   L-Aspartate [extracellular space] ⇌ L-Aspartate [periplasm]

12. Butanesulfonate transport via diffusion (extracellular to periplasm)
   Butanesulfonate [extracellular space] ⇌ Butanesulfonate [periplasm]
   Genes: WP_088343474.1

13. Butyrate transport via diffusion (extracellular to periplasm)
   Butyrate (n-C4:0) [extracellular space] ⇌ Butyrate (n-C4:0) [periplasm]
   Genes: WP_088343474.1

14. Calcium (Ca+2) transport via diffusion (extracellular to periplasm), EC 3.6.3.8
   Calcium [extracellular space] ⇌ Calcium [periplasm]
   Genes: WP_088343474.1

15. Cadmium (Cd+2) transport via diffusion (extracellular to periplasm)
   Cadmium [extracellular space] ⇌ Cadmium [periplasm]
   Genes: WP_088343474.1

16. Cellobiose transport transport via diffusion extracellular to periplasm
   Cellobiose [extracellular space] ⇌ Cellobiose [periplasm]
   Genes: WP_088344528.1 or WP_088348082.1

17. Cellobiose transport via permease
   Cellobiose [periplasm] → Cellobiose [cytosol]

18. Chloride (Cl-1) transport via diffusion (extracellular to periplasm)
   Chloride [extracellular space] ⇌ Chloride [periplasm]
   Genes: WP_088343474.1

19. CO2 transport via diffusion (extracellular to periplasm)
   CO2 [extracellular space] ⇌ CO2 [periplasm]
   Genes: WP_088343474.1

20. Cobalt (Co+2) transport via diffusion (extracellular to periplasm)
   Co2+ [extracellular space] ⇌ Co2+ [periplasm]
   Genes: WP_088343474.1

21. Copper (Cu+2) transport via diffusion (extracellular to periplasm)
   Cu2+ [extracellular space] ⇌ Cu2+ [periplasm]
   Genes: WP_088343474.1

22. Copper (Cu+1) transport via diffusion (extracellular to periplasm)
   Cu+ [extracellular space] ⇌ Cu+ [periplasm]
   Genes: WP_088343474.1

23. D-arabinose transport via diffusion (extracellular to periplasm)
   D Arabinose [extracellular space] ⇌ D Arabinose [periplasm]
   Genes: WP_088344528.1 or WP_088348082.1

24. Decanoate transport via diffusion (extracellular to periplasm)
   Decanoate (n-C10:0) [extracellular space] ⇌ Decanoate (n-C10:0) [periplasm]

25. Deoxyribose transport via diffusion extracellular to periplasm
   Deoxyribose [extracellular space] ⇌ Deoxyribose [periplasm]
   Genes: WP_088348082.1

26. Ethanesulfonate transport via diffusion (extracellular to periplasm)
   Ethanesulfonate [extracellular space] ⇌ Ethanesulfonate [periplasm]
   Genes: WP_088343474.1

27. Ethanol transport via diffusion (extracellular to periplasm)
   Ethanol [extracellular space] ⇌ Ethanol [periplasm]
   Genes: WP_088343474.1

28. Iron (II) transport via diffusion (extracellular to periplasm)
   Fe2+ [extracellular space] ⇌ Fe2+ [periplasm]
   Genes: WP_088343474.1

29. Iron (III) transport via diffusion (extracellular to periplasm)
   Fe3+ [extracellular space] ⇌ Fe3+ [periplasm]
   Genes: WP_088343474.1

30. Formamide transport via diffusion extracellular to periplasm
   Formamide [extracellular space] ⇌ Formamide [periplasm]
   Genes: WP_088348082.1

31. Formate transport via diffusion (extracellular to periplasm)
   Formate [extracellular space] ⇌ Formate [periplasm]
   Genes: WP_088343474.1

32. D-fructose transport via diffusion (extracellular to periplasm)
   D-Fructose [extracellular space] ⇌ D-Fructose [periplasm]

33. Glycero-3-phosphoethanolamine transport via diffusion (extracellular to periplasm)
   Sn-Glycero-3-phosphoethanolamine [extracellular space] ⇌ Sn-Glycero-3-phosphoethanolamine [periplasm]

34. Beta D-galactose transport via diffusion (extracellular to periplasm)
   Beta D-Galactose [extracellular space] ⇌ Beta D-Galactose [periplasm]

35. L-galactonate transport via diffusion (extracellular to periplasm)
   L-Galactonate [extracellular space] ⇌ L-Galactonate [periplasm]

36. Glucose transport via diffusion (extracellular to periplasm)
   D-Glucose [extracellular space] ⇌ D-Glucose [periplasm]

37. D-glucuronat transport via diffusion (extracellular to periplasm)
   D-Glucuronate [extracellular space] ⇌ D-Glucuronate [periplasm]
   Genes: WP_088343474.1

38. Glycine betaine transport via diffusion (extracellular to periplasm)
   Glycine betaine [extracellular space] ⇌ Glycine betaine [periplasm]

39. Glycerol-3-phosphate transport via diffusion (extracellular to periplasm)
   Glycerol 3-phosphate [extracellular space] ⇌ Glycerol 3-phosphate [periplasm]

40. Glycerol transport via diffusion (extracellular to periplasm)
   Glycerol [extracellular space] ⇌ Glycerol [periplasm]
   Genes: WP_088343474.1

41. Glycine transport via diffusion (extracellular to periplasm)
   Glycine [extracellular space] ⇌ Glycine [periplasm]

42. Glutathione transport via diffusion (extracellular to periplasm)
   Reduced glutathione [extracellular space] ⇌ Reduced glutathione [periplasm]

43. H2O transport via diffusion (extracellular to periplasm)
   H2O [extracellular space] ⇌ H2O [periplasm]
   Genes: WP_088343474.1 (can also be spontaneous)

44. Hydrogen transport via diffusion (extracellular to periplasm)
   H2 [extracellular space] ⇌ H2 [periplasm]
   Genes: WP_088343474.1

45. L-histidine transport via diffusion (extracellular to periplasm)
   L-Histidine [extracellular space] ⇌ L-Histidine [periplasm]

46. Proton transport via diffusion (extracellular to periplasm)
   H+ [extracellular space] ⇌ H+ [periplasm]
   Genes: WP_088343474.1

47. Hypoxanthine transport via diffusion (extracellular to periplasm)
   Hypoxanthine [extracellular space] ⇌ Hypoxanthine [periplasm]
   Genes: WP_088343474.1

48. Citrate transport via diffusion extracellular to periplasm
   Isocitrate [extracellular space] ⇌ Isocitrate [periplasm]
   Genes: WP_088348082.1

49. L-isoleucine transport via diffusion (extracellular to periplasm)
   L-Isoleucine [extracellular space] ⇌ L-Isoleucine [periplasm]
   Genes: WP_088343474.1

50. Indole transport via diffusion (extracellular to periplasm)
   Indole [extracellular space] ⇌ Indole [periplasm]

51. Isethionate transport via diffusion (extracellular to periplasm)
   Isethionic acid [extracellular space] ⇌ Isethionic acid [periplasm]
   Genes: WP_088343474.1

52. Potassium transport via diffusion (extracellular to periplasm)
   Potassium [extracellular space] ⇌ Potassium [periplasm]
   Genes: WP_088343474.1

53. L-leucine transport via diffusion (extracellular to periplasm)
   L-Leucine [extracellular space] ⇌ L-Leucine [periplasm]
   Genes: WP_088343474.1

54. L-lysine transport via diffusion (extracellular to periplasm)
   L-Lysine [extracellular space] ⇌ L-Lysine [periplasm]
   Genes: WP_088343474.1

55. Methanol transport via diffusion (extracellular to periplasm)
   Methanol [extracellular space] ⇌ Methanol [periplasm]
   Genes: WP_088343474.1

56. L-methionine transport via diffusion (extracellular to periplasm)
   L-Methionine [extracellular space] ⇌ L-Methionine [periplasm]

57. Magnesium (Mg+2) transport via diffusion (extracellular to periplasm)
   Magnesium [extracellular space] ⇌ Magnesium [periplasm]
   Genes: WP_088343474.1

58. Manganese (Mn+2) transport via diffusion (extracellular to periplasm)
   Mn2+ [extracellular space] ⇌ Mn2+ [periplasm]
   Genes: WP_088343474.1

59. Molybdate transport via diffusion (extracellular to periplasm)
   Molybdate [extracellular space] ⇌ Molybdate [periplasm]
   Genes: WP_088343474.1

60. Methanesulfonate transport via diffusion (extracellular to periplasm)
   Methanesulfonate [extracellular space] ⇌ Methanesulfonate [periplasm]
   Genes: WP_088343474.1

61. Sodium transport via diffusion (extracellular to periplasm)
   Sodium [extracellular space] ⇌ Sodium [periplasm]
   Genes: WP_088343474.1

62. Ammonia transport via diffusion (extracellular to periplasm)
   Ammonium [extracellular space] ⇌ Ammonium [periplasm]
   Genes: WP_088343474.1 (can also be spontaneous)

63. Nickel transport via diffusion (extracellular to periplasm)
   Nickel [extracellular space] ⇌ Nickel [periplasm]
   Genes: WP_088343474.1

64. Nitrite transport via diffusion (extracellular to periplasm)
   Nitrite [extracellular space] ⇌ Nitrite [periplasm]
   Genes: WP_088343474.1

65. Nitrate transport via diffusion (extracellular to periplasm)
   Nitrate [extracellular space] ⇌ Nitrate [periplasm]
   Genes: WP_088343474.1

66. Oxaloacetate transport via diffusion extracellular to periplasm, EC 5.3.2.2
   Oxaloacetate [extracellular space] ⇌ Oxaloacetate [periplasm]
   Genes: WP_088348082.1

67. Octanoate transport via diffusion (extracellular to periplasm)
   Octanoate (n-C8:0) [extracellular space] ⇌ Octanoate (n-C8:0) [periplasm]

68. Phosphate transport via diffusion (extracellular to periplasm)
   Phosphate [extracellular space] ⇌ Phosphate [periplasm]
   Genes: WP_088343474.1

69. Propionate transport via diffusion
   Propionate (n-C3:0) [extracellular space] ⇌ Propionate (n-C3:0) [periplasm]
   Genes: WP_088343474.1

70. L-Prolinylglycine transport via diffusion (extracellular to periplasm)
   L-Prolinylglycine [extracellular space] ⇌ L-Prolinylglycine [periplasm]

71. Pyruvate transport via diffusion (extracellular to periplasm)
   Pyruvate [extracellular space] ⇌ Pyruvate [periplasm]
   Genes: WP_088343474.1

72. Raffinose transport transport via diffusion extracellular to periplasm
   Raffinose [extracellular space] ⇌ Raffinose [periplasm]
   Genes: WP_088344528.1 or WP_088348082.1

73. Ribose transport via diffusion (extracellular to periplasm)
   D-Ribose [extracellular space] ⇌ D-Ribose [periplasm]

74. Shikimate transport via diffusion (extracellular to periplasm)
   Shikimate [extracellular space] ⇌ Shikimate [periplasm]

75. Sulfite transport via diffusion (extracellular to periplasm)
   Sulfite [extracellular space] ⇌ Sulfite [periplasm]
   Genes: WP_088343474.1

76. Sulfate transport via diffusion (extracellular to periplasm)
   Sulfate [extracellular space] ⇌ Sulfate [periplasm]
   Genes: WP_088343474.1

77. Sulfoaceate transport via diffusion (extracellular to periplasm)
   Sulfoacetate [extracellular space] ⇌ Sulfoacetate [periplasm]
   Genes: WP_088343474.1

78. D-tartrate transport via diffusion (extracellular to periplasm)
   D-tartrate [extracellular space] ⇌ D-tartrate [periplasm]

79. Taurine transport via diffusion (extracellular to periplasm)
   Taurine [extracellular space] ⇌ Taurine [periplasm]
   Genes: WP_088343474.1

80. Tetrathionate transport via diffusion extracellular to periplasm
   Tetrathionate [extracellular space] ⇌ Tetrathionate [periplasm]
   Genes: WP_088348082.1

81. Thiosulfate transport via diffusion (extracellular to periplasm)
   Thiosulfate [extracellular space] ⇌ Thiosulfate [periplasm]
   Genes: WP_088343474.1

82. Urea transport via diffusion (extracellular to periplasm)
   Urea [extracellular space] ⇌ Urea [periplasm]

83. L-valine transport via diffusion (extracellular to periplasm)
   L-Valine [extracellular space] ⇌ L-Valine [periplasm]
   Genes: WP_088343474.1

84. D-xylose transport via diffusion (extracellular to periplasm)
   D-Xylose [extracellular space] ⇌ D-Xylose [periplasm]

85. Zinc (Zn+2) transport via diffusion (extracellular to periplasm)
   Zinc [extracellular space] ⇌ Zinc [periplasm]
   Genes: WP_088343474.1